indican biosynthesis in Escherichia coli str. K-12 substr. MG1655
Subsystem of results_no_weight_file (opencobra/cobratoolbox), a genome-scale metabolic model of Escherichia coli str. K-12 substr. MG1655. It holds 3 reactions.
The model file names no subsystems; reactions are grouped by the subsystem or pathway that their identifiers have in BiGG, VMH, KEGG or MetaCyc, so a group may be only a fragment of its pathway.

reaction | equation | compartment | EC | gene rule | PMID
rxn04131 | udpg + Indoxyl <-> UDP C9H11N2O12P2 + Indican | cytosol | - | - | -
rxn04131 | udpg + Indoxyl <-> UDP C9H11N2O12P2 + Indican | extracellular space | - | - | -
rxn04131 | udpg + Indoxyl <-> UDP C9H11N2O12P2 + Indican | periplasm | - | - | -